AGORA2 Salmonella enterica subsp enterica serovar Typhi str Ty2: Vitamin B6 metabolism
Organism: Salmonella enterica subsp enterica serovar Typhi str Ty2
15 reactions and 20 genes.

- D-Erythrose 4-phosphate + H2O + NAD+ <-> 4-Phospho-D-erythronate + 2 H+ + NADH in the cytosol. Erythrose 4-phosphate dehydrogenase (EC 1.2.1.72), encoded by T_RS05980 or (WP_000218338.1 or T_RS15155).
- 4-Phospho-D-erythronate + NAD+ <-> H+ + NADH + 2-Oxo-3-hydroxy-4-phosphobutanoate in the cytosol. Erythronate 4-phosphate (4per) dehydrogenase (EC 1.1.1.290), encoded by 209261.6.539_3.peg.
- L-glutamate + 2-Oxo-3-hydroxy-4-phosphobutanoate <-> 2-Oxoglutarate + O-Phospho-4-hydroxy-L-threonine in the cytosol. O-Phospho-4-hydroxy-L-threonine:2-oxoglutarate aminotransferase (EC 2.6.1.52), encoded by 209261.6.2143.peg.
- H2O + O-Phospho-4-hydroxy-L-threonine -> 4-Hydroxy-L-threonine + phosphate in the cytosol. 4-Hydroxy-L-threonine synthase (EC 4.2.3.1), encoded by T_RS00020 or WP_000781103.1.
- NAD+ + O-Phospho-4-hydroxy-L-threonine <-> 2-Amino-3-oxo-4-phosphonooxybutyrate + H+ + NADH in the cytosol. NAD-dependent threonine 4-phosphate dehydrogenase (EC 1.1.1.262), encoded by 209261.6.103_6.peg.
- 2-Amino-3-oxo-4-phosphonooxybutyrate + H+ -> 3-Amino-2-oxopropyl phosphate + CO2 in the cytosol. 4-hydroxythreonine-4-phosphate dehydrogenase (EC 1.1.1.262), encoded by T_RS00845 or T_RS00465.
- 3-Amino-2-oxopropyl phosphate + 1-deoxy-D-xylulose 5-phosphate -> 2 H2O + H+ + Pyridoxine 5-phosphate + phosphate in the cytosol. pyridoxine 5-phosphate synthase (EC 2.6.99.2), encoded by 209261.6.301.peg.
- O2 + Pyridoxine 5-phosphate -> Hydrogen peroxide + Pyridoxal 5-phosphate in the cytosol. Pyridoxine 5-Phosphate Oxidase (EC 1.4.3.5), encoded by 209261.6.1444.peg.
- H2O + Pyridoxal 5-phosphate -> phosphate + Pyridoxal in the cytosol. Pyridoxal 5-Phosphate Phosphatase (EC 3.1.3.74), encoded by 209261.6.2307_16.peg or 209261.6.3904_16.peg.
- ATP + Pyridoxal -> ADP + H+ + Pyridoxal 5-phosphate in the cytosol. Pyridoxal Kinase (EC 2.7.1.35), encoded by 209261.6.1446_11.peg or 209261.6.465_11.peg.
- NAD+ + Pyridoxine 5-phosphate -> H+ + NADH + Pyridoxal 5-phosphate in the cytosol. pyridoxine 5-phosphate oxidase (anaerboic (EC 1.4.3.5), no gene assigned.
- NAD+ + O-Phospho-4-hydroxy-L-threonine <-> 3-Amino-2-oxopropyl phosphate + CO2 + NADH in the cytosol. 4-(phosphonooxy)threonine:NAD oxidoreductase, encoded by T_RS00845 or T_RS00465.
- ATP + Pyridoxamine -> ADP + H+ + Pyridoxamine 5-phosphate in the cytosol. Pyridoxamine Kinase (EC 2.7.1.35), encoded by T_RS02130 or (T_RS00015 or WP_000241685.1).
- H2O + O2 + Pyridoxamine 5-phosphate -> Hydrogen peroxide + Ammonium + Pyridoxal 5-phosphate in the cytosol. Pyridoxamine 5-Phosphate Oxidase (EC 1.4.3.5), encoded by T_RS06715.
- ATP + Pyridoxine -> ADP + H+ + Pyridoxine 5-phosphate in the cytosol. Pyridoxine Kinase (EC 2.7.1.35), encoded by T_RS02130 or (WP_000241685.1 or T_RS00015).

Genes: T_RS00020, WP_000781103.1, T_RS00845, T_RS00465, T_RS05980, WP_000218338.1, T_RS15155, 209261.6.2143.peg, 209261.6.1444.peg, 209261.6.301.peg, 209261.6.539_3.peg, 209261.6.103_6.peg, T_RS06715, T_RS02130, T_RS00015, WP_000241685.1, 209261.6.1446_11.peg, 209261.6.465_11.peg, 209261.6.2307_16.peg, 209261.6.3904_16.peg